One subsystem of Morganella_morganii_subsp_morganii_KT (TobyL98/RP2_gutFBA), a genome-scale metabolic model of Morganella morganii: 30 reactions and 37 genes.

- Water + proton + 1-Pyrroline-4-hydroxy-2-carboxylate <=> Ammonium + 2,5-Dioxopentanoate in the cytosol. 1-Pyrroline-4-hydroxy-2-carboxylate aminohydrolase (decyclizing), encoded by g.24411.CDS.1207.
- Water + 5-Deoxyadenosine => 5-deoxyribose + Adenine in the cytosol. 5-deoxyadenosine nuclosidase, no gene assigned.
- N(2)-acetyl-L-ornithine + 2-Oxoglutarate <=> L-glutamate(1-) + 2-acetamido-5-oxopentanoate in the cytosol. acetylornithine transaminase (EC 2.6.1.11), encoded by 1124991.3.peg.1553.
- L-glutamate(1-) + ATP => ADP + L-Glutamate 5-phosphate in the cytosol. glutamate 5-kinase (EC 2.7.2.11), encoded by 1124991.3.peg.2754.
- proton + Nicotinamide adenine dinucleotide phosphate - reduced + L-Glutamate 5-phosphate <=> Nicotinamide adenine dinucleotide phosphate + hydrogenphosphate + L-Glutamate 5-semialdehyde in the cytosol. Glutamate-5-semialdehyde dehydrogenase, reversible, encoded by 1124991.3.peg.2755.
- L-glutamate(1-) + N(2)-acetyl-L-ornithine <=> N-acetyl-L-glutamate(2-) + Ornithine in the cytosol. ornithine transacetylase (EC 2.3.1.35), encoded by 1124991.3.peg.1624.
- ATP + N-acetyl-L-glutamate(2-) => ADP + N-acetyl-L-gamma-glutamyl phosphate(3-) in the cytosol. acetylglutamate kinase (EC 2.7.2.8), encoded by 1124991.3.peg.1622.
- Ornithine + Succinate => Water + N2-Succinyl-L-ornithine in the cytosol. putative succinylornthine synthesis (hypothetical reaction), no gene assigned.
- Carbamoyl phosphate + N2-Succinyl-L-ornithine => hydrogenphosphate + N-succinyl-L-citrulline in the cytosol. N-succinyl-L-ornithine transcarbamylase, no gene assigned.
- Water + N-succinyl-L-citrulline => proton + L-citrulline + Succinate in the cytosol. N-succinyl-L-citrulline desuccinylase (spontaneous), no gene assigned.
- proton + L-argininium(1+) => carbon dioxide + agmatinium(2+) in the cytosol. arginine decarboxylase (EC 4.1.1.19), encoded by g.24411.CDS.2410 or g.24411.CDS.190.
- Water + agmatinium(2+) => Putrescine + Urea in the cytosol. agmatinase (EC 3.5.3.11), encoded by g.24411.CDS.2529.
- Water + 2 proton + Urea => 2 Ammonium + carbon dioxide in the cytosol. urease (EC 3.5.1.5), encoded by (g.24411.CDS.2266 and g.24411.CDS.2541 and g.24411.CDS.2104) or (g.24411.CDS.2979 and g.24411.CDS.2749 and g.24411.CDS.2835 and g.24411.CDS.2958).
- Ammonium + carbon dioxide + ATP => 2 proton + ADP + Carbamoyl phosphate in the cytosol. Carbamate kinase, encoded by g.24411.CDS.1756.
- Carbamoyl phosphate + N(2)-acetyl-L-ornithine => hydrogenphosphate + N-Acetyl-L-citrulline in the cytosol. N-acetylornithine carbamoyltransferase, encoded by 1124991.3.peg.131.
- 2-Oxoglutarate + erythro-4-hydroxy-L-glutamate(1-) => L-glutamate(1-) + 4-hydroxy-2-oxoglutarate(2-) in the cytosol. L-erythro-4-Hydroxyglutamate:2-oxoglutarate aminotransferase (EC 2.6.1.23), encoded by g.24411.CDS.647 or g.24411.CDS.2483 or g.24411.CDS.61 or g.24411.CDS.2327 or g.24411.CDS.2346 or g.24411.CDS.2434 or g.24411.CDS.60.
- 4-hydroxy-2-oxoglutarate(2-) <=> pyruvate + glyoxylate in the cytosol. 2-dehydro-3-deoxy-phosphogluconate aldolase (EC 4.1.3.16, 4.1.3.42), encoded by ((g.24411.CDS.2678 or g.24411.CDS.3472) and (g.24411.CDS.3472 or g.24411.CDS.2678)) or (g.24411.CDS.2678 or g.24411.CDS.3472).
- Water + Nicotinamide adenine dinucleotide phosphate + gamma-glutamyl-gamma-butyraldehyde <=> 2 proton + Nicotinamide adenine dinucleotide phosphate - reduced + gamma-glutamyl-gamma aminobutyric acid in the cytosol. gamma-glutamyl-gamma aminobutyric acid dehydrogenase (EC 1.2.1.-), encoded by g.24411.CDS.434 or g.24411.CDS.1782.
- Water + Nicotinamide adenine dinucleotide + gamma-glutamyl-gamma-butyraldehyde <=> 2 proton + Nicotinamide adenine dinucleotide - reduced + gamma-glutamyl-gamma aminobutyric acid in the cytosol. Gamma-glutamyl-gamma aminobutyric acid dehydrogenase, NAD, encoded by g.24411.CDS.434 or g.24411.CDS.1782.
- Water + 5-Methylthioadenosine => Adenine + 5-Methylthio-D-ribose in the cytosol. methylthioadenosine nucleosidase (EC 3.2.2.16, 3.2.2.9), encoded by g.24411.CDS.1602 and g.24411.CDS.1602.
- ATP + 5-Methylthio-D-ribose => proton + ADP + 5-Methylthio-5-deoxy-D-ribose 1-phosphate in the cytosol. 5-methylthioribose kinase (EC 2.7.1.100), encoded by g.24411.CDS.2886.
- 5-Methylthio-5-deoxy-D-ribose 1-phosphate <=> 5-Methylthio-5-deoxy-D-ribulose 1-phosphate in the cytosol. 5-methylthioribose-1-phosphate isomerase (EC 5.3.1.23), encoded by g.24411.CDS.2803.
- Nicotinamide adenine dinucleotide phosphate + L-proline <=> 2 proton + Nicotinamide adenine dinucleotide phosphate - reduced + 1-Pyrroline-5-carboxylate in the cytosol. L-ProlineNADP+ 5-oxidoreductase, encoded by 1124991.3.peg.405.
- Nicotinamide adenine dinucleotide + L-proline => 2 proton + Nicotinamide adenine dinucleotide - reduced + 1-Pyrroline-5-carboxylate in the cytosol. L-ProlineNAD+ 5-oxidoreductase (EC 1.5.1.2, 1.5.99.8), encoded by g.24411.CDS.424.
- Flavin adenine dinucleotide oxidized + L-proline => proton + Flavin adenine dinucleotide reduced + 1-Pyrroline-5-carboxylate in the cytosol. Proline dehydrogenase (EC 1.5.-.-, 1.5.99.8), encoded by g.24411.CDS.1502.
- Flavin adenine dinucleotide oxidized + trans-4-hydroxy-L-proline <=> proton + Flavin adenine dinucleotide reduced + L-1-Pyrroline-3-hydroxy-5-carboxylate in the cytosol. Proline dehydrogenase (trans-4-Hydroxy-L-proline), encoded by g.24411.CDS.1502.
- Water + Glutathionylspermidine => Reduced glutathione + Spermidine in the cytosol. Glutathionylspermidine amidase (EC 3.5.1.-, 3.5.1.78), encoded by g.24411.CDS.2866.
- ATP + Reduced glutathione + Spermidine => proton + hydrogenphosphate + ADP + Glutathionylspermidine in the cytosol. Glutathionylspermidine synthetase (EC 6.3.1.8, 6.3.1.9), encoded by g.24411.CDS.2866.
- Acetyl-CoA + Spermidine => proton + Coenzyme A + N(1)-acetylspermidinium(2+) in the cytosol. Spermidine acetyltransferase (EC 2.3.1.57), encoded by g.24411.CDS.230.
- Acetyl-CoA + Spermidine => proton + Coenzyme A + N(8)-acetylspermidinium(2+) in the cytosol. Spermidine acetyltransferase (N8) (EC 2.3.1.57, 2.6.1.29), encoded by g.24411.CDS.230.

Subsystem: Arginine and Proline Metabolism